AGORA2 Bacillus cereus MSX A1: Isoquinoline alkaloid biosynthesis
Organism: Bacillus cereus MSX A1
3 reactions and 4 genes.

reaction | equation | compartment | EC | gene rule | PMID
SALMMT: S-Adenosyl-L-methionine:unsaturated-phospholipid methyltransferase | S-Adenosyl-L-methionine + Phospholipid olefinic fatty acid ⇌ S-Adenosyl-L-homocysteine + H+ + Phospholipid methylene fatty acid | cytosol | - | WP_001187674.1 or II5_RS17310 | -
SAMAMAMT: S-Adenosyl-L-methionine: Avermectin B2a aglycone methyltransferase | Avermectin B2a aglycone + S-Adenosyl-L-methionine ⇌ S-Adenosyl-L-homocysteine + Avermectin A2a aglycone + H+ | cytosol | - | II5_RS18845 or WP_000444387.1 | -
SAMCYSMT: S-adenosyl-L-homocysteine:Norgalanthamine N-methyltransferase | S-Adenosyl-L-methionine + Epinorgalanthamine ⇌ S-Adenosyl-L-homocysteine + Galanthamine + H+ | cytosol | - | WP_000444387.1 or II5_RS18845 | -

Genes: WP_001187674.1, II5_RS17310, II5_RS18845, WP_000444387.1